One subsystem of P3_C9 (Mvgnu/glyclact), a genome-scale metabolic model of an organism or community that the file does not name: 23 reactions and 15 genes.
The model file names no subsystems; reactions are grouped by the subsystem or pathway that their identifiers have in BiGG, VMH, KEGG or MetaCyc, so a group may be only a fragment of its pathway.

- 4-Aminobutanoate [periplasm] + ATP [cytosol] + H2O [cytosol] => 4-Aminobutanoate [cytosol] + ADP [cytosol] + H+ [cytosol] + Phosphate [cytosol]. GABA transport via ABC system  periplasm, encoded by ANFKBPLA_02820 and ANFKBPLA_02822.
- L-alanine-L-glutamate [periplasm] + ATP [cytosol] + H2O [cytosol] => L-alanine-L-glutamate [cytosol] + ADP [cytosol] + H+ [cytosol] + Phosphate [cytosol]. L Alaninylglutamate  LalaLglu  transport via ABC system  periplasm, encoded by (ANFKBPLA_01829 and ANFKBPLA_01945 and ANFKBPLA_01947 and ANFKBPLA_02588) or (ANFKBPLA_01829 and ANFKBPLA_01945 and ANFKBPLA_01947 and ANFKBPLA_02586 and ANFKBPLA_02588).
- L alaninylhistidine [periplasm] + ATP [cytosol] + H2O [cytosol] => ADP [cytosol] + L alaninylhistidine [cytosol] + H+ [cytosol] + Phosphate [cytosol]. L Alaninylhistidine  Ala His  transport via ABC system  periplasm, encoded by (ANFKBPLA_01829 and ANFKBPLA_01945 and ANFKBPLA_01947 and ANFKBPLA_02588) or (ANFKBPLA_01829 and ANFKBPLA_01945 and ANFKBPLA_01947 and ANFKBPLA_02586 and ANFKBPLA_02588).
- L alaninylleucine [periplasm] + ATP [cytosol] + H2O [cytosol] => ADP [cytosol] + L alaninylleucine [cytosol] + H+ [cytosol] + Phosphate [cytosol]. L Alaninylleucine  Ala Leu  transport via ABC system  periplasm, encoded by (ANFKBPLA_01829 and ANFKBPLA_01945 and ANFKBPLA_01947 and ANFKBPLA_02588) or (ANFKBPLA_01829 and ANFKBPLA_01945 and ANFKBPLA_01947 and ANFKBPLA_02586 and ANFKBPLA_02588).
- L alaninylthreonine [periplasm] + ATP [cytosol] + H2O [cytosol] => ADP [cytosol] + L alaninylthreonine [cytosol] + H+ [cytosol] + Phosphate [cytosol]. L Alaninylthreonine  Ala thr  transport via ABC system  periplasm, encoded by (ANFKBPLA_01829 and ANFKBPLA_01945 and ANFKBPLA_01947 and ANFKBPLA_02588) or (ANFKBPLA_01829 and ANFKBPLA_01945 and ANFKBPLA_01947 and ANFKBPLA_02586 and ANFKBPLA_02588).
- L alaninyltryptophan [periplasm] + ATP [cytosol] + H2O [cytosol] => ADP [cytosol] + L alaninyltryptophan [cytosol] + H+ [cytosol] + Phosphate [cytosol]. L Alaninyltryptophan  Ala Trp  transport via ABC system  periplasm, encoded by (ANFKBPLA_01829 and ANFKBPLA_01945 and ANFKBPLA_01947 and ANFKBPLA_02588) or (ANFKBPLA_01829 and ANFKBPLA_01945 and ANFKBPLA_01947 and ANFKBPLA_02586 and ANFKBPLA_02588).
- ATP [cytosol] + L-Carnosine [periplasm] + H2O [cytosol] => ADP [cytosol] + L-Carnosine [cytosol] + H+ [cytosol] + Phosphate [cytosol]. Carnosine transport via ABC system  periplasm, encoded by (ANFKBPLA_01829 and ANFKBPLA_01945 and ANFKBPLA_01947 and ANFKBPLA_02588) or (ANFKBPLA_01829 and ANFKBPLA_01945 and ANFKBPLA_01947 and ANFKBPLA_02586 and ANFKBPLA_02588).
- ATP [cytosol] + H2O [cytosol] + D Leucine [periplasm] => ADP [cytosol] + H+ [cytosol] + D Leucine [cytosol] + Phosphate [cytosol]. D leucine transport via ABC system  periplasm, no gene assigned.
- ATP [cytosol] + H2O [cytosol] + D-Lysine [periplasm] => ADP [cytosol] + H+ [cytosol] + D-Lysine [cytosol] + Phosphate [cytosol]. D lysine transport via ABC system  periplasm, encoded by ANFKBPLA_01086 or ANFKBPLA_02847.
- ATP [cytosol] + Dimethyl sulfone [periplasm] + H2O [cytosol] => ADP [cytosol] + Dimethyl sulfone [cytosol] + H+ [cytosol] + Phosphate [cytosol]. Dimethyl sulfone transport via ABC system  periplasm, encoded by ANFKBPLA_02578 and ANFKBPLA_02597 and ANFKBPLA_02598.
- ATP [cytosol] + H2O [cytosol] + D-Ornithine [periplasm] => ADP [cytosol] + H+ [cytosol] + D-Ornithine [cytosol] + Phosphate [cytosol]. D Ornithine transport via ABC system  periplasm, encoded by ANFKBPLA_01086.
- ATP [cytosol] + H2O [cytosol] + D Valine [periplasm] => ADP [cytosol] + H+ [cytosol] + Phosphate [cytosol] + D Valine [cytosol]. D valine transport via ABC system  periplasm, no gene assigned.
- ATP [cytosol] + L glycinylglutamine [periplasm] + H2O [cytosol] => ADP [cytosol] + L glycinylglutamine [cytosol] + H+ [cytosol] + Phosphate [cytosol]. L Glycinylglutamine  Gly Gln  transport via ABC system  periplasm, encoded by (ANFKBPLA_01829 and ANFKBPLA_01945 and ANFKBPLA_01947 and ANFKBPLA_02588) or (ANFKBPLA_01829 and ANFKBPLA_01945 and ANFKBPLA_01947 and ANFKBPLA_02586 and ANFKBPLA_02588).
- ATP [cytosol] + L glycinylglutamate [periplasm] + H2O [cytosol] => ADP [cytosol] + L glycinylglutamate [cytosol] + H+ [cytosol] + Phosphate [cytosol]. L Glycinylglutamate  Gly Glu  transport via ABC system  periplasm, encoded by (ANFKBPLA_01829 and ANFKBPLA_01945 and ANFKBPLA_01947 and ANFKBPLA_02588) or (ANFKBPLA_01829 and ANFKBPLA_01945 and ANFKBPLA_01947 and ANFKBPLA_02586 and ANFKBPLA_02588).
- ATP [cytosol] + Glycylglycine [periplasm] + H2O [cytosol] => ADP [cytosol] + Glycylglycine [cytosol] + H+ [cytosol] + Phosphate [cytosol]. L Glycinilglycine  Gly Gly  transport via ABC system  periplasm, encoded by (ANFKBPLA_01829 and ANFKBPLA_01945 and ANFKBPLA_01947 and ANFKBPLA_02588) or (ANFKBPLA_01829 and ANFKBPLA_01945 and ANFKBPLA_01947 and ANFKBPLA_02586 and ANFKBPLA_02588).
- ATP [cytosol] + L Glycinylmethionine [periplasm] + H2O [cytosol] => ADP [cytosol] + L Glycinylmethionine [cytosol] + H+ [cytosol] + Phosphate [cytosol]. L Glycinylmethionine  Gly Met  transport via ABC system  periplasm, encoded by (ANFKBPLA_01829 and ANFKBPLA_01945 and ANFKBPLA_01947 and ANFKBPLA_02588) or (ANFKBPLA_01829 and ANFKBPLA_01945 and ANFKBPLA_01947 and ANFKBPLA_02586 and ANFKBPLA_02588).
- ATP [cytosol] + Glycylphenylalanine [periplasm] + H2O [cytosol] => ADP [cytosol] + Glycylphenylalanine [cytosol] + H+ [cytosol] + Phosphate [cytosol]. L Glycinilphenylalanin  Gly Phe  transport via ABC system  periplasm, encoded by (ANFKBPLA_01829 and ANFKBPLA_01945 and ANFKBPLA_01947 and ANFKBPLA_02588) or (ANFKBPLA_01829 and ANFKBPLA_01945 and ANFKBPLA_01947 and ANFKBPLA_02586 and ANFKBPLA_02588).
- ATP [cytosol] + L glycinylserine [periplasm] + H2O [cytosol] => ADP [cytosol] + L glycinylserine [cytosol] + H+ [cytosol] + Phosphate [cytosol]. L Glycinylserine  Gly Ser  transport via ABC system  periplasm, encoded by (ANFKBPLA_01829 and ANFKBPLA_01945 and ANFKBPLA_01947 and ANFKBPLA_02588) or (ANFKBPLA_01829 and ANFKBPLA_01945 and ANFKBPLA_01947 and ANFKBPLA_02586 and ANFKBPLA_02588).
- ATP [cytosol] + H2O [cytosol] + L histidinylglycine [periplasm] => ADP [cytosol] + H+ [cytosol] + L histidinylglycine [cytosol] + Phosphate [cytosol]. L Histidinylglycine  His Gly  transport via ABC system  periplasm, encoded by (ANFKBPLA_01829 and ANFKBPLA_01945 and ANFKBPLA_01947 and ANFKBPLA_02588) or (ANFKBPLA_01829 and ANFKBPLA_01945 and ANFKBPLA_01947 and ANFKBPLA_02586 and ANFKBPLA_02588).
- ATP [cytosol] + H2O [cytosol] + L histidinylhistidine [periplasm] => ADP [cytosol] + H+ [cytosol] + L histidinylhistidine [cytosol] + Phosphate [cytosol]. L Histidinylhistidine  His His  transport via ABC system  periplasm, encoded by (ANFKBPLA_01829 and ANFKBPLA_01945 and ANFKBPLA_01947 and ANFKBPLA_02588) or (ANFKBPLA_01829 and ANFKBPLA_01945 and ANFKBPLA_01947 and ANFKBPLA_02586 and ANFKBPLA_02588).
- ATP [cytosol] + H2O [cytosol] + Leucylleucine [periplasm] => ADP [cytosol] + H+ [cytosol] + Leucylleucine [cytosol] + Phosphate [cytosol]. L leucylleucine  leuleu  transport via ABC system  periplasm, encoded by (ANFKBPLA_01829 and ANFKBPLA_01945 and ANFKBPLA_01947 and ANFKBPLA_02588) or (ANFKBPLA_01829 and ANFKBPLA_01945 and ANFKBPLA_01947 and ANFKBPLA_02586 and ANFKBPLA_02588).
- ATP [cytosol] + H2O [cytosol] + Siroheme [periplasm] => ADP [cytosol] + H+ [cytosol] + Phosphate [cytosol] + Siroheme [cytosol]. Siroheme transport via ABC system  periplasm to cytosol, encoded by ANFKBPLA_00920 and ANFKBPLA_00921 and ANFKBPLA_00922.
- ATP [cytosol] + H2O [cytosol] + Pentanesulfonate [periplasm] => ADP [cytosol] + H+ [cytosol] + Pentanesulfonate [cytosol] + Phosphate [cytosol]. Pentanesulfonate transport via ABC system  periplasm, encoded by ANFKBPLA_02578 and ANFKBPLA_02597 and ANFKBPLA_02598.

Subsystem: Transport, ABC system